One subsystem of lista-GEM (LabFisUFV/lista-GEM), a genome-scale metabolic model of an organism or community that the file does not name: 10 reactions and 18 genes.
The model file names no subsystems; reactions are grouped by the subsystem or pathway that their identifiers have in BiGG, VMH, KEGG or MetaCyc, so a group may be only a fragment of its pathway.

reaction | equation | compartment | EC | gene rule | PMID
(R,R)-butanediol dehydrogenase | (R,R)-2,3-butanediol + NAD <-> (R)-acetoin + H+ + NADH | cytoplasm | 1.1.1.4 | ODQ72871.1 | -
2-aceto-2-hydroxybutanoate synthase | 2-oxobutanoate + H+ + pyruvate -> (S)-2-acetyl-2-hydroxybutanoate + CO2 | mitochondrion | 2.2.1.6 | (ODQ72120.1 and ODQ76162.1) or ODQ76162.1 | -
acetolactate synthase | H+ + 2 pyruvate -> 2-acetyllactic acid + CO2 | mitochondrion | 2.2.1.6 | (ODQ72120.1 and ODQ76162.1) or ODQ76162.1 | -
acetyl-CoA C-acetyltransferase | 2 acetyl-CoA -> acetoacetyl-CoA + CoA | cytoplasm | 2.3.1.9 | ODQ70042.1 or ODQ73140.1 or ODQ74452.1 or ODQ76795.1 | -
hydroxymethylglutaryl CoA synthase | acetoacetyl-CoA + acetyl-CoA + H2O -> 3-hydroxy-3-methylglutaryl-CoA + CoA + H+ | cytoplasm | 2.3.3.10 | ODQ73086.1 | -
acetyl-CoA C-acetyltransferase | 2 acetyl-CoA -> acetoacetyl-CoA + CoA | mitochondrion | 2.3.1.9 | ODQ70042.1 or ODQ73140.1 or ODQ74452.1 or ODQ76795.1 | -
hydroxymethylglutaryl CoA synthase | acetoacetyl-CoA + acetyl-CoA + H2O -> 3-hydroxy-3-methylglutaryl-CoA + CoA + H+ | mitochondrion | 2.3.3.10 | ODQ73086.1 | -
4-aminobutyrate transaminase | 2-oxoglutarate + gamma-aminobutyrate -> L-glutamate + succinic semialdehyde | cytoplasm | 2.6.1.19 | ODQ74274.1 | -
glutamate decarboxylase | H+ + L-glutamate -> CO2 + gamma-aminobutyrate | cytoplasm | 4.1.1.15 | ODQ71733.1 or ODQ71976.1 | -
succinate-semialdehyde dehydrogenase (NADP) | H2O + NADP(+) + succinic semialdehyde -> 2 H+ + NADPH + succinate | cytoplasm | 1.2.1.16 | ODQ69191.1 or ODQ69510.1 or ODQ70419.1 or ODQ71777.1 or ODQ72007.1 or ODQ73381.1 or ODQ75322.1 | -

Subsystem: Butanoate metabolism